A KEGG organism pathway
Organism: Enterobacter kobei DSM 13645 (Prokaryotes > Bacteria > Enterobacteria > Enterobacter)
The steps and any description are KEGG's general ones. This genome's genes are matched to them by orthology.

Reaction sequence 1
1. D-Glucuronate <=> D-Fructuronate (R01482, EC 5.3.1.12). Catalysed by glucuronate isomerase: BFV64_20450.
2. D-Fructuronate <=> D-Mannonate. D-Mannonate + NAD+ <=> D-Fructuronate + NADH + H+ (R02454, EC 1.1.1.57). Catalysed by fructuronate reductase: BFV64_10565.
3. D-Mannonate <=> 2-Dehydro-3-deoxy-D-gluconate. D-Mannonate <=> 2-Dehydro-3-deoxy-D-gluconate + H2O (R05606, EC 4.2.1.8). Catalysed by mannonate dehydratase: BFV64_15270.
4. 2-Dehydro-3-deoxy-D-gluconate <=> 2-Dehydro-3-deoxy-6-phospho-D-gluconate. ATP + 2-Dehydro-3-deoxy-D-gluconate <=> ADP + 2-Dehydro-3-deoxy-6-phospho-D-gluconate (R01541, EC 2.7.1.45). Catalysed by 2-dehydro-3-deoxygluconokinase: BFV64_00795, BFV64_22280.
5. 2-Dehydro-3-deoxy-6-phospho-D-gluconate <=> Pyruvate + D-Glyceraldehyde 3-phosphate. 2-Dehydro-3-deoxy-6-phospho-D-gluconate <=> D-Glyceraldehyde 3-phosphate + Pyruvate (R05605, EC 4.1.2.14). Catalysed by 2-dehydro-3-deoxyphosphogluconate aldolase / (4S)-4-hydroxy-2-oxoglutarate aldolase: BFV64_13680.

Reaction sequence 2
1. D-Galacturonate <=> D-Tagaturonate (R01983, EC 5.3.1.12). Catalysed by glucuronate isomerase: BFV64_20450.
2. D-Tagaturonate => D-Altronate. D-Altronate + NAD+ <=> D-Tagaturonate + NADH + H+ (R02555, EC 1.1.1.58). Catalysed by tagaturonate reductase: BFV64_11435.
3. D-Altronate => 2-Dehydro-3-deoxy-D-gluconate. D-Altronate <=> 2-Dehydro-3-deoxy-D-gluconate + H2O (R01540, EC 4.2.1.7). Catalysed by altronate hydrolase: BFV64_20445.
4. 2-Dehydro-3-deoxy-D-gluconate <=> 2-Dehydro-3-deoxy-6-phospho-D-gluconate. Reaction R01541 (BFV64_00795, BFV64_22280), as in step 4 of reaction sequence 1.
5. 2-Dehydro-3-deoxy-6-phospho-D-gluconate <=> Pyruvate + D-Glyceraldehyde 3-phosphate. Reaction R05605 (BFV64_13680), as in step 5 of reaction sequence 1.

Further reactions
- UDP-glucose <=> UDP-glucuronate. UDP-glucose + H2O + 2 NAD+ <=> UDP-glucuronate + 2 NADH + 2 H+ (R00286, EC 1.1.1.22). Catalysed by UDPglucose 6-dehydrogenase: BFV64_14620.
- D-Xylulose <=> D-Xylulose 5-phosphate. ATP + D-Xylulose <=> ADP + D-Xylulose 5-phosphate (R01639, EC 2.7.1.17). Catalysed by xylulokinase: BFV64_00740.
- Pectin => Pectate. Pectin + n H2O <=> n Methanol + Pectate (R02362, EC 3.1.1.11). Catalysed by pectinesterase: BFV64_06485.
- D-Glucose 1-phosphate => UDP-glucose. UTP + D-Glucose 1-phosphate <=> Diphosphate + UDP-glucose (R00289, EC 2.7.7.9). Catalysed by UTP--glucose-1-phosphate uridylyltransferase: BFV64_12925, BFV64_14710.
- 3-Dehydro-L-gulonate 6-phosphate => L-Xylulose 5-phosphate. 3-Dehydro-L-gulonate 6-phosphate + H+ <=> L-Xylulose 5-phosphate + CO2 (R07125, EC 4.1.1.85). Catalysed by 3-dehydro-L-gulonate-6-phosphate decarboxylase: ulaD (BFV64_01850).
- L-Xylulose <=> L-Xylulose 1-phosphate. ATP + L-Xylulose <=> ADP + L-Xylulose 1-phosphate (R01902, EC 2.7.1.5). Catalysed by rhamnulokinase: BFV64_23090.
- L-Xylulose 1-phosphate <=> Glycerone phosphate + Glycolaldehyde (R01785, EC 4.1.2.19). Catalysed by rhamnulose-1-phosphate aldolase: BFV64_23100.
- D-Xylonate <=> 2-Dehydro-3-deoxy-D-xylonate. D-Xylonate <=> 2-Dehydro-3-deoxy-D-xylonate + H2O (R02429, EC 4.2.1.82). Catalysed by xylonate dehydratase: BFV64_02255.
- 2-Dehydro-3-deoxy-D-xylonate <=> Pyruvate. 2-Dehydro-3-deoxy-D-xylonate <=> Pyruvate + Glycolaldehyde (R01782, EC 4.1.2.28). Catalysed by 2-dehydro-3-deoxy-D-pentonate aldolase: BFV64_02250.
- D-Xylose <=> D-Xylulose (R01432, EC 5.3.1.5). Catalysed by xylose isomerase: BFV64_00735.
- 5-Dehydro-4-deoxy-D-glucuronate <=> (4S)-4,6-Dihydroxy-2,5-dioxohexanoate (R04383, EC 5.3.1.17). Catalysed by 4-deoxy-L-threo-5-hexosulose-uronate ketol-isomerase: BFV64_18870.
- 2-Dehydro-3-deoxy-D-gluconate <=> (4S)-4,6-Dihydroxy-2,5-dioxohexanoate. 2-Dehydro-3-deoxy-D-gluconate + NAD+ <=> (4S)-4,6-Dihydroxy-2,5-dioxohexanoate + NADH + H+ (R01542, EC 1.1.1.127). Catalysed by 2-dehydro-3-deoxy-D-gluconate 5-dehydrogenase: BFV64_18865.
- D-Ribulose 5-phosphate <=> D-Xylulose 5-phosphate (R01529, EC 5.1.3.1). Catalysed by ribulose-phosphate 3-epimerase: BFV64_21855.
- D-Ribulose <=> D-Ribulose 5-phosphate. ATP + D-Ribulose <=> ADP + D-Ribulose 5-phosphate (R01526, EC 2.7.1.16). Catalysed by L-ribulokinase: BFV64_03240.
- L-Arabinose <=> L-Ribulose (R01761, EC 5.3.1.4). Catalysed by L-arabinose isomerase: BFV64_03235.
- L-Ribulose <=> L-Ribulose 5-phosphate. ATP + L-Ribulose <=> ADP + L-Ribulose 5-phosphate (R02439, EC 2.7.1.16). Catalysed by L-ribulokinase: BFV64_03240.
- L-Ribulose 5-phosphate <=> L-Xylulose 5-phosphate (R03244, EC 5.1.3.22). Catalysed by L-ribulose-5-phosphate 3-epimerase: BFV64_01855.
- L-Ribulose 5-phosphate <=> D-Xylulose 5-phosphate (R05850, EC 5.1.3.4). Catalysed by L-ribulose-5-phosphate 4-epimerase: BFV64_01860, BFV64_03230.

Compounds on the reference map, across all species
Pyruvate; 2-Oxoglutarate; UDP-glucose; D-Glucose 1-phosphate; Glycerone phosphate; Glycerol; UDP-glucuronate; D-Xylose; D-Glucuronate; D-Ribulose 5-phosphate; 2-Dehydro-3-deoxy-D-gluconate; D-Arabinose; D-Xylulose 5-phosphate; L-Arabinose; Glycolaldehyde; D-Ribulose; D-Xylulose; L-Xylulose; D-Galacturonate; Xylitol; 2,5-Dioxopentanoate; Pectate; Ribitol; D-Lyxose; D-Xylonate; L-Ribulose; D-Mannonate; L-Arabitol; D-Tagaturonate; 3-Dehydro-L-gulonate; Pectin; CDP-ribitol; L-Gulonate; D-Altronate; D-Fructuronate; D-Ribitol 5-phosphate; L-Ribulose 5-phosphate; L-Lyxose; D-Arabitol; D-Xylonolactone; Digalacturonate; L-Glyceraldehyde; D-Xylono-1,4-lactone; beta-D-Glucuronoside; L-Xylulose 5-phosphate; 2-Dehydro-3-deoxy-D-xylonate; 5-Dehydro-4-deoxy-D-glucuronate; (4S)-4,6-Dihydroxy-2,5-dioxohexanoate; (4R,5S)-4,5,6-Trihydroxy-2,3-dioxohexanoate; D-Glucuronate 1-phosphate; L-Xylonate; L-Lyxonate; 4-(4-Deoxy-alpha-D-gluc-4-enuronosyl)-D-galacturonate; L-Xylulose 1-phosphate; 3-Dehydro-L-gulonate 6-phosphate; L-Galactonate; 2-Dehydro-3-deoxy-L-galactonate; 3,6-Anhydro-alpha-L-galactopyranose; 3,6-Anhydro-L-galactonate; D-Ribulose 1-phosphate; 4-Deoxy-L-threo-hex-4-enopyranuronate

This pathway is Pentose and glucuronate interconversions - Enterobacter kobei DSM 13645.
KEGG pathway ekb00040
Class: Metabolism > Carbohydrate metabolism

Modules complete in this genome
- Glucuronate degradation, glucuronate => pyruvate + glyceraldehyde-3P (M00061)
- Galacturonate degradation, bacteria, galacturonate => pyruvate + glyceraldehyde-3P (M00631)

Related pathways
- Glycolysis / Gluconeogenesis; Citrate cycle (TCA cycle); Pentose phosphate pathway; Galactose metabolism; Ascorbate and aldarate metabolism; Amino sugar and nucleotide sugar metabolism; Glycerolipid metabolism; Inositol phosphate metabolism; Riboflavin metabolism
